molybdenum cofactor biosynthesis in an organism or community that the file does not name
Subsystem of bin47.mdl (vicru93/Community-scale-metabolic-modelling-in-AD), a genome-scale metabolic model of an organism or community that the file does not name. It holds 3 reactions and 9 genes.
The model file names no subsystems; reactions are grouped by the subsystem or pathway that their identifiers have in BiGG, VMH, KEGG or MetaCyc, so a group may be only a fragment of its pathway.

- H2O + (8S)-3',8-cyclo-7,8-dihydroguanosine 5'-triphosphate ⇌ PPi + 8-amino-2,12,12-trihydroxy-4,4a,5a,6,9,10,11,11a,12,12a-decahydro-[1,3,2]dioxaphosphinino[4',5':5,6]pyrano[3,2-g]pteridine 2-oxide in the cytosol. [c0] (EC 4.6.1.17), encoded by bin47.fa_assembly.RAST.CDS.1140_mRNA and bin47.fa_assembly.RAST.CDS.1140.
- ATP + Molybdopterin ⇌ PPi + 5'-O-{[({[(5aR,8R,9aR)-2-amino-4-oxo-6-sulfanyl-7-sulfido-3,5,5a,8,9a,10-hexahydro-4H-pyrano[3,2-g]pteridin-8-yl]methoxy}phosphinato)oxy]phosphinato}adenosine in the cytosol. ATP:molybdopterin adenylyltransferase (EC 2.7.7.75), encoded by bin47.fa_assembly.RAST.CDS.1141 and bin47.fa_assembly.RAST.CDS.1141_mRNA.
- H+ + Molybdate + 5'-O-{[({[(5aR,8R,9aR)-2-amino-4-oxo-6-sulfanyl-7-sulfido-3,5,5a,8,9a,10-hexahydro-4H-pyrano[3,2-g]pteridin-8-yl]methoxy}phosphinato)oxy]phosphinato}adenosine → H2O + AMP + Mo-molybdopterin in the cytosol. adenylyl-molybdopterin:molybdate molybdate transferase (AMP-forming) (EC 2.10.1.1), encoded by bin47.fa_assembly.RAST.CDS.76_mRNA and bin47.fa_assembly.RAST.CDS.76 and bin47.fa_assembly.RAST.CDS.456 and bin47.fa_assembly.RAST.CDS.455 and bin47.fa_assembly.RAST.CDS.456_mRNA.

Genes: bin47.fa_assembly.RAST.CDS.1140_mRNA, bin47.fa_assembly.RAST.CDS.1140, bin47.fa_assembly.RAST.CDS.76_mRNA, bin47.fa_assembly.RAST.CDS.76, bin47.fa_assembly.RAST.CDS.456, bin47.fa_assembly.RAST.CDS.455, bin47.fa_assembly.RAST.CDS.456_mRNA, bin47.fa_assembly.RAST.CDS.1141, bin47.fa_assembly.RAST.CDS.1141_mRNA